AGORA2 Salmonella enterica subsp enterica serovar Enteritidis str CDC 2010K 1810: Cholesterol metabolism
Organism: Salmonella enterica subsp enterica serovar Enteritidis str CDC 2010K 1810
4 reactions and 3 genes.

reaction | equation | compartment | EC | gene rule | PMID
DMATT: Dimethylallyltranstransferase | Dimethylallyl diphosphate + Isopentenyl diphosphate → Geranyl diphosphate + Diphosphate | cytosol | 2.5.1.1 | unknown genes and SEEE1810_RS28120 and SEEE1810_RS32210 | -
GRTT: Geranyltranstransferase | Geranyl diphosphate + Isopentenyl diphosphate → Farnesyl diphosphate + Diphosphate | cytosol | 2.5.1.10 | SEEE1810_RS28120 and SEEE1810_RS32210 and unknown genes | -
FRTT: Farnesyltranstransferase | Farnesyl diphosphate + Isopentenyl diphosphate → 2-trans,6-trans,10-trans-geranylgeranyl diphosphate(3-) + Diphosphate | cytosol | 2.5.1.29 | SEEE1810_RS28120 | -
FT: Farnesyltranstransferase (Trans, Trans, Cis-Geranylgeranyl Diphosphate-Generating) | Farnesyl diphosphate + Isopentenyl diphosphate → Diphosphate + trans,trans,cis-Geranylgeranyl diphosphate | cytosol | 2.5.1.- | SEEE1810_RS27710 | -